One subsystem of ZS_bin_9_pep (JianfengLiu1/Biohydrogen_GEMs_iMeta), a genome-scale metabolic model of an organism or community that the file does not name: 5 reactions and 4 genes.
The model file names no subsystems; reactions are grouped by the subsystem or pathway that their identifiers have in BiGG, VMH, KEGG or MetaCyc, so a group may be only a fragment of its pathway.

1. Malic enzyme (NAD), EC 1.1.1.38, 1.1.1.39
   L-Malate + NAD+ -> CO2 + NADH + Pyruvate  (cytosol)
   Genes: ZS_bin_9_GM000281
   Rhea 12653, 12654; KEGG R00214; MetaNetX MNXR101446

2. Malic enzyme (NADP), EC 1.1.1.40
   L-Malate + NADP+ -> CO2 + NADPH + Pyruvate  (cytosol)
   Genes: ZS_bin_9_GM000281
   Rhea 18253, 18254; KEGG R00216; MetaNetX MNXR101443

3. Inorganic diphosphatase, EC 3.6.1.1
   H2O + Diphosphate -> H+ + 2 Phosphate  (cytosol)
   Genes: ZS_bin_9_GM000048 or ZS_bin_9_GM000777
   Rhea 24576, 24577; KEGG R00004; MetaNetX MNXR100808

4. Inorganic triphosphatase, EC 3.6.1.25
   H2O + Inorganic triphosphate -> H+ + Phosphate + Diphosphate  (cytosol)
   Genes: ZS_bin_9_GM000777
   Rhea 14157, 14158; KEGG R00138; MetaNetX MNXR103069

5. Phosphoenolpyruvate carboxykinase, EC 4.1.1.49
   ATP + Oxaloacetate -> ADP + CO2 + Phosphoenolpyruvate  (cytosol)
   Genes: ZS_bin_9_GM001264
   Rhea 18617, 18618; KEGG R00341; MetaNetX MNXR103099

Genes: ZS_bin_9_GM000281, ZS_bin_9_GM000048, ZS_bin_9_GM000777, ZS_bin_9_GM001264

Subsystem: Anaplerotic Reactions